One subsystem of AGORA 1.03 Yersinia bercovieri ATCC 43970, a genome-scale metabolic model of Yersinia bercovieri ATCC 43970: 15 reactions and 21 genes.

1. 3-deoxy-D-arabino-heptulosonate 7-phosphate synthetase, EC 2.5.1.54
   D-Erythrose 4-phosphate + H2O + Phosphoenolpyruvate → 2-Dehydro-3-deoxy-D-arabino-heptonate 7-phosphate + phosphate  (cytosol)
   Genes: (g.1013.peg.2747 or g.1013.peg.3603 or g.1013.peg.2486) and unknown genes

2. 3-dehydroquinate synthase, EC 4.2.3.4
   2-Dehydro-3-deoxy-D-arabino-heptonate 7-phosphate → 3-Dehydroquinate + phosphate  (cytosol)
   Genes: g.1013.peg.441

3. 3-dehydroquinate dehydratase, irreversible, EC 4.2.1.10
   3-Dehydroquinate → 3-Dehydroshikimate + H2O  (cytosol)
   Genes: g.1013.peg.644

4. shikimate dehydrogenase, EC 1.1.1.25, 1.1.1.282
   3-Dehydroshikimate + H+ + NADPH ⇌ NADP+ + Shikimate  (cytosol)
   Genes: g.1013.peg.1689 or g.1013.peg.534

5. shikimate kinase, EC 2.7.1.71
   ATP + Shikimate → ADP + H+ + Shikimate 5-phosphate  (cytosol)
   Genes: 349968.3.peg.1611 or 349968.3.peg.2774

6. 3-phosphoshikimate 1-carboxyvinyltransferase, EC 2.5.1.19
   Phosphoenolpyruvate + Shikimate 5-phosphate ⇌ 5-O-(1-Carboxyvinyl)-3-phosphoshikimate + phosphate  (cytosol)
   Genes: 349968.3.peg.1536

7. chorismate synthase, EC 4.2.3.5
   5-O-(1-Carboxyvinyl)-3-phosphoshikimate → chorismate + phosphate  (cytosol)
   Genes: 349968.3.peg.3603

8. chorismate mutase, EC 5.4.99.5
   chorismate → Prephenate  (cytosol)
   Genes: 349968.3.peg.3224 or 349968.3.peg.3225

9. L-arogenate:2-oxoglutarate aminotransferase
   L-Arogenate + Oxaloacetate ⇌ L-aspartate(1-) + Prephenate  (cytosol)
   Genes: 349968.3.peg.2160 or 349968.3.peg.3409 or 349968.3.peg.3824 or 349968.3.peg.488

10. prephenate dehydratase, EC 4.2.1.51, 4.2.1.91
   H+ + Prephenate → CO2 + H2O + keto-phenylpyruvate  (cytosol)
   Genes: 349968.3.peg.3225

11. Phenylalanine Transaminase, EC 2.6.1.1, 2.6.1.5, 2.6.1.57
   2-Oxoglutarate + L-phenylalanine ⇌ L-glutamate(1-) + keto-phenylpyruvate  (cytosol)
   Genes: 349968.5.peg.1930

12. 2-hydroxy-6-ketonona-2,4-dienedioic acid hydrolase, EC 3.7.1.14
   H2O + 2-Hydroxy-6-oxonona-2,4-diene-1,9-dioate → H+ + 2-Oxopent-4-enoate + Succinate  (cytosol)
   Genes: g.1013.peg.3788

13. 2-hydroxy-6-ketononotrienedioate hydrolase, EC 3.7.1.14
   H2O + 2-hydroxy-6-ketononatrienedioate → Fumarate + H+ + 2-Oxopent-4-enoate  (cytosol)
   Genes: g.1013.peg.3788

14. L-Phenylalanine Carboxy-Lyase, EC 4.1.1.28, 4.1.1.53
   H+ + L-phenylalanine → CO2 + 2-phenylethanaminium  (cytosol)
   Genes: g.1013.peg.1979

15. Phenylpropanoate Dioxygenase, EC 1.14.12.19
   H+ + NADH + O2 + Phenylpropanoate → cis-3-(3-carboxyethyl)-3,5-cyclohexadiene-1,2-diol + NAD+  (cytosol)
   Genes: unknown gene and g.1013.peg.2837

Genes: 349968.3.peg.3224, 349968.3.peg.3225, 349968.3.peg.3603, g.1013.peg.2747, g.1013.peg.3603, g.1013.peg.2486, g.1013.peg.441, g.1013.peg.644, g.1013.peg.3788, 349968.3.peg.2160, 349968.3.peg.3409, 349968.3.peg.3824, 349968.3.peg.488, 349968.5.peg.1930, g.1013.peg.1979, g.1013.peg.2837, 349968.3.peg.1536, g.1013.peg.1689, g.1013.peg.534, 349968.3.peg.1611, 349968.3.peg.2774

Subsystem: Phenylalanine metabolism